One subsystem of 512314.0 (lanl/friendlyNets), a genome-scale metabolic model of uncultured Roseburia sp.: 5 reactions and 7 genes.
The model file names no subsystems; reactions are grouped by the subsystem or pathway that their identifiers have in BiGG, VMH, KEGG or MetaCyc, so a group may be only a fragment of its pathway.

1. ATP phosphohydrolase (molybdate-importing), EC 3.6.3.29, 3.A.1.8.-
   Molybdate [extracellular space] + H2O [cytosol] + ATP [cytosol] -> Molybdate [cytosol] + ADP [cytosol] + Phosphate [cytosol] + H+ [cytosol]
   Genes: SCJ03623.1

2. adenylyl-molybdopterin:molybdate molybdate transferase (AMP-forming), EC 2.10.1.1
   5'-O-{[({[(5aR,8R,9aR)-2-amino-4-oxo-6-sulfanyl-7-sulfido-3,5,5a,8,9a,10-hexahydro-4H-pyrano[3,2-g]pteridin-8-yl]methoxy}phosphinato)oxy]phosphinato}adenosine + H+ + Molybdate -> Mo-molybdopterin + H2O + AMP  (cytosol)
   Genes: SCI06937.1 or SCI07327.1

3. rxn45425_c0, EC 4.1.99.22
   A(H2) + S-Adenosyl-L-methionine + GTP <-> 5'-Deoxyadenosine + an oxidized electron carrier + (8S)-3',8-cyclo-7,8-dihydroguanosine 5'-triphosphate + L-Methionine + H+  (cytosol)
   Genes: SCI07360.1 or SCI48223.1

4. rxn45996_c0, EC 4.6.1.17
   H2O + (8S)-3',8-cyclo-7,8-dihydroguanosine 5'-triphosphate <-> 8-amino-2,12,12-trihydroxy-4,4a,5a,6,9,10,11,11a,12,12a-decahydro-[1,3,2]dioxaphosphinino[4',5':5,6]pyrano[3,2-g]pteridine 2-oxide + PPi  (cytosol)
   Genes: SCI06993.1

5. ATP:molybdopterin adenylyltransferase, EC 2.7.7.75
   Molybdopterin + ATP <-> PPi + 5'-O-{[({[(5aR,8R,9aR)-2-amino-4-oxo-6-sulfanyl-7-sulfido-3,5,5a,8,9a,10-hexahydro-4H-pyrano[3,2-g]pteridin-8-yl]methoxy}phosphinato)oxy]phosphinato}adenosine  (cytosol)
   Genes: SCJ02124.1

Subsystem: molybdenum cofactor biosynthesis